# Glutathione metabolism - Neisseria mucosa ATCC 19696
KEGG pathway nmj00480
Organism: Neisseria mucosa ATCC 19696 (Prokaryotes > Bacteria > Betaproteobacteria > Neisseria)
Derived from the reference map by orthology, which does not show that the pathway is active here.
Class: Metabolism > Metabolism of other amino acids

## Glutathione biosynthesis, glutamate => glutathione (module M00118, complete in this genome)
1. L-Glutamate => gamma-L-Glutamyl-L-cysteine. ATP + L-Glutamate + L-Cysteine <=> ADP + Orthophosphate + gamma-L-Glutamyl-L-cysteine (R00894, EC 6.3.2.2). Catalysed by glutamate---cysteine ligase: gshA (NM96_05885).
2. gamma-L-Glutamyl-L-cysteine => Glutathione. ATP + gamma-L-Glutamyl-L-cysteine + Glycine <=> ADP + Orthophosphate + Glutathione (R00497, EC 6.3.2.3). Catalysed by glutathione synthase: gshB (NM96_01825).

## Further reactions
5-Oxoproline => L-Glutamate. ATP + 5-Oxoproline + 2 H2O <=> ADP + Orthophosphate + L-Glutamate (R00251, EC 3.5.2.9). Catalysed by 5-oxoprolinase (ATP-hydrolysing) subunit A: NM96_00655; 5-oxoprolinase (ATP-hydrolysing) subunit B: NM96_00665; 5-oxoprolinase (ATP-hydrolysing) subunit C: NM96_00660.
Glutathione => Cys-Gly + L-Glutamate. Glutathione + H2O <=> Cys-Gly + L-Glutamate (R00494, EC 3.4.19.13). Catalysed by gamma-glutamyltranspeptidase / glutathione hydrolase: ggt (NM96_11430).
Cys-Gly => Glycine + L-Cysteine. Cys-Gly + H2O <=> L-Cysteine + Glycine (R00899, EC 3.4.11.1, 3.4.11.2). Catalysed by leucyl aminopeptidase: NM96_02735; aminopeptidase N: pepN (NM96_01085).
Glutathione + L-Amino acid => (5-L-Glutamyl)-L-amino acid + Cys-Gly. Glutathione + L-Amino acid <=> Cys-Gly + (5-L-Glutamyl)-L-amino acid (R01262, EC 2.3.2.2). Catalysed by gamma-glutamyltranspeptidase / glutathione hydrolase: ggt.
RX + Glutathione => R-S-Glutathione. RX + Glutathione <=> Halide + R-S-Glutathione (R03522, EC 2.5.1.18). Catalysed by glutathione S-transferase: NM96_02090, NM96_02295.
R-S-Glutathione => R-S-Cysteinylglycine + L-Glutamate. R-S-Glutathione + H2O <=> R-S-Cysteinylglycine + L-Glutamate (R03916, EC 2.3.2.2). Catalysed by gamma-glutamyltranspeptidase / glutathione hydrolase: ggt.
R-S-Cysteinylglycine => S-Substituted L-cysteine + Glycine. R-S-Cysteinylglycine + H2O <=> S-Substituted L-cysteine + Glycine (R04951, EC 3.4.11.1, 3.4.11.2). Catalysed by leucyl aminopeptidase: NM96_02735; aminopeptidase N: pepN.
Glutathione => Glutathione disulfide. 2 Glutathione + ROOH <=> Glutathione disulfide + H2O + ROH (R12578, EC 1.11.1.27). Catalysed by glutathione-dependent peroxiredoxin: NM96_08065.
NADP+ => NADPH. Isocitrate + NADP+ <=> 2-Oxoglutarate + CO2 + NADPH + H+ (R00267, EC 1.1.1.42). Catalysed by isocitrate dehydrogenase: NM96_01290.
NADP+ => NADPH. 6-Phospho-D-gluconate + NADP+ <=> D-Ribulose 5-phosphate + CO2 + NADPH + H+ (R01528, EC 1.1.1.44). Catalysed by 6-phosphogluconate dehydrogenase: NM96_11425.
NADP+ => NADPH. beta-D-Glucose 6-phosphate + NADP+ <=> D-Glucono-1,5-lactone 6-phosphate + NADPH + H+ (R02736, EC 1.1.1.363, 1.1.1.49). Catalysed by glucose-6-phosphate 1-dehydrogenase: zwf (NM96_08250).
Putrescine => Spermidine. S-Adenosylmethioninamine + Putrescine <=> 5'-Methylthioadenosine + Spermidine (R01920, EC 2.5.1.16). Catalysed by spermidine synthase: NM96_01260, NM96_03320.
Cadaverine => Aminopropylcadaverine. S-Adenosylmethioninamine + Cadaverine <=> 5'-Methylthioadenosine + Aminopropylcadaverine (R08359, EC 2.5.1.16). Catalysed by spermidine synthase: NM96_01260, NM96_03320.

## Modules complete in this genome
Glutathione biosynthesis, glutamate => glutathione (M00118)
